[Clostridium]_aminophilum_RFS29_SEED_model (elenagasl/regolith-fertilization-models): Fructose and mannose metabolism
Organism: [Clostridium] aminophilum
5 reactions and 5 genes.
The model file names no subsystems; reactions are grouped by the subsystem or pathway that their identifiers have in BiGG, VMH, KEGG or MetaCyc, so a group may be only a fragment of its pathway.

- ATP + D-fructose-1-phosphate <-> ADP + H+ + D-fructose-1,6-bisphosphate in the cytosol_0. ATP:D-fructose-1-phosphate 6-phosphotransferase (EC 2.7.1.56), encoded by unknown gene and fig|1526.33.peg.2283.
- ATP + L-Fucose <-> ADP + H+ + L-Fucose 1-phosphate in the cytosol_0. ATP:6-deoxy-L-galactose 1-phosphotransferase (EC 2.7.1.52), encoded by fig|1526.33.peg.2283.
- D-fructose-1-phosphate <-> Glycerone-phosphate + D-Glyceraldehyde in the cytosol_0. D-Fructose 1-phosphate D-glyceraldehyde-3-phosphate-lyase (EC 4.1.2.13), encoded by fig|1526.33.peg.348.
- ATP + D-Glyceraldehyde <-> ADP + H+ + Glyceraldehyde3-phosphate in the cytosol_0. ATP:D-glyceraldehyde 3-phosphotransferase (EC 2.7.1.28), encoded by fig|1526.33.peg.1964.
- D-mannose-6-phosphate <-> D-Mannose1-phosphate in the cytosol_0. D-Mannose 6-phosphate 1,6-phosphomutase (EC 5.4.2.8), encoded by fig|1526.33.peg.565 or fig|1526.33.peg.1491.